One subsystem of Path2Models BMID000000141400, a genome-scale metabolic model of Lawsonia intracellularis (strain PHE/MN1-00): 10 reactions and 12 genes.
The model assigns no subsystems; reactions are grouped by the KEGG pathway of their KEGG reaction, so a group may be only a fragment of its pathway. Arrows are two-way because the pipeline did not curate directions.

1. alpha-D-Glucose 6-phosphate ketol-isomerase, EC 5.3.1.9
   beta-D-fructofuranose 6-phosphate(2-) <-> alpha-D-glucose 6-phosphate(2-)  (intracellular)
   Genes: LI0879 or MetaCyc_GH6E_911_MONOMER

2. alpha-D-Glucose 1-phosphate 1,6-phosphomutase, EC 5.4.2.10, 5.4.2.2, 5.4.2.5, 5.4.2.6, 5.4.2.8
   alpha-D-glucose 6-phosphate(2-) <-> alpha-D-glucose 1-phosphate(2-)  (intracellular)
   Genes: LI0674

3. UTP:alpha-D-glucose-1-phosphate uridylyltransferase, EC 2.7.7.9
   H(+) + diphosphate(3-) + UDP-D-glucose(2-) <-> H(+) + UTP (3-) + alpha-D-glucose 1-phosphate(2-)  (intracellular)
   Genes: LI0193 or MetaCyc_GH6E_201_MONOMER

4. 1,4-alpha-D-Glucan:orthophosphate alpha-D-glucosyltransferase, EC 2.4.1.1
   linear maltodextrin + alpha-D-glucose 1-phosphate(2-) <-> starch + phosphate  (intracellular)
   Genes: LI0332

5. 1,4-alpha-D-Glucan glucanohydrolase, EC 3.2.1.1
   starch <-> starch + H2O  (intracellular)
   Genes: LI0331

6. ATP:alpha-D-glucose 6-phosphotransferase, EC 2.7.1.1, 2.7.1.2
   H(+) + alpha-D-glucose 6-phosphate(2-) + ADP <-> ATP + alpha-D-glucose  (intracellular)
   Genes: LI1076

7. alpha-D-Glucose 6-phosphate phosphohydrolase, EC 3.1.3.9
   H2O + alpha-D-glucose 6-phosphate(2-) <-> phosphate + alpha-D-glucose  (intracellular)
   Genes: LI1076

8. UDP-glucuronate 4-epimerase, EC 5.1.3.6
   UDP-alpha-D-galacturonate <-> UDP-alpha-D-glucuronate(3-)  (intracellular)
   Genes: LI0580

9. UDP-glucose:NAD+ 6-oxidoreductase, EC 1.1.1.22
   H2O + UDP-D-glucose(2-) + 2 NAD(+) <-> 3 H(+) + 2 NADH(2-) + UDP-alpha-D-glucuronate(3-)  (intracellular)
   Genes: LI0730 or MetaCyc_GH6E_1248_MONOMER or MetaCyc_GH6E_756_MONOMER

10. UDP-glucose:glycogen 4-alpha-D-glucosyltransferase, EC 2.4.1.11
   UDP + linear maltodextrin <-> UDP-D-glucose(2-) + linear maltodextrin  (intracellular)
   Genes: LI0332

Genes: LI0879, MetaCyc_GH6E_911_MONOMER, LI0674, LI1076, LI0193, MetaCyc_GH6E_201_MONOMER, LI0730, MetaCyc_GH6E_1248_MONOMER, MetaCyc_GH6E_756_MONOMER, LI0580, LI0332, LI0331

Subsystem: Starch and sucrose metabolism